Pathway: Microbial metabolism in diverse environments - Acidovorax sp. KKS102 (part 1 of 3)
KEGG pathway ack01120
Organism: Acidovorax sp. KKS102 (Prokaryotes > Bacteria > Betaproteobacteria > Acidovorax)
The steps and any description are KEGG's general ones. This genome's genes are matched to them by orthology.
Class: Pathway map

Methylcitrate cycle (module M00982, complete in this genome)
1) Oxaloacetate + Propanoyl-CoA <=> 2-Methylcitrate. 2-Methylcitrate + CoA <=> Propanoyl-CoA + Oxaloacetate + H2O (R00931, EC 2.3.3.5). Catalysed by 2-methylcitrate synthase: C380_12370.
2) 2-Methylcitrate <=> 2-Methyl-trans-aconitate. 2-Methylcitrate <=> 2-Methyl-trans-aconitate + H2O (R11263, EC 4.2.1.117). Catalysed by 2-methylcitrate dehydratase (2-methyl-trans-aconitate forming): C380_12375.
3) 2-Methyl-trans-aconitate <=> (Z)-But-2-ene-1,2,3-tricarboxylate (R11264, EC 5.3.3.-). Catalysed by 2-methylaconitate isomerase: C380_12380.
4) (Z)-But-2-ene-1,2,3-tricarboxylate <=> (2S,3R)-3-Hydroxybutane-1,2,3-tricarboxylate. (2S,3R)-3-Hydroxybutane-1,2,3-tricarboxylate <=> (Z)-But-2-ene-1,2,3-tricarboxylate + H2O (R04425, EC 4.2.1.99). Catalysed by aconitate hydratase 2 / 2-methylisocitrate dehydratase: C380_16895; aconitate hydratase A / 2-methylisocitrate dehydratase: C380_18780.
5) (2S,3R)-3-Hydroxybutane-1,2,3-tricarboxylate <=> Succinate. (2S,3R)-3-Hydroxybutane-1,2,3-tricarboxylate <=> Pyruvate + Succinate (R00409, EC 4.1.3.30). Catalysed by isocitrate/methylisocitrate lyase: C380_14220.
6) Succinate <=> Fumarate. Quinone + Succinate <=> Hydroquinone + Fumarate (R02164, EC 1.3.5.1). Catalysed by succinate dehydrogenase flavoprotein subunit: C380_16930; succinate dehydrogenase iron-sulfur subunit: C380_16935; succinate dehydrogenase cytochrome b subunit: C380_16920; succinate dehydrogenase membrane anchor subunit: C380_16925.
7) Fumarate <=> (S)-Malate. (S)-Malate <=> Fumarate + H2O (R01082, EC 4.2.1.2). Catalysed by fumarate hydratase, class I: C380_15700; fumarate hydratase, class II: C380_15695.
8) (S)-Malate <=> Oxaloacetate. (S)-Malate + NAD+ <=> Oxaloacetate + NADH + H+ (R00342, EC 1.1.1.37). Catalysed by malate dehydrogenase: C380_16910.

Pentose phosphate pathway, non-oxidative phase, fructose-6P => ribose-5P (module M00007, complete in this genome)
1) D-Fructose 6-phosphate + D-Glyceraldehyde 3-phosphate <=> D-Erythrose 4-phosphate + D-Xylulose 5-phosphate (R01067, EC 2.2.1.1). Catalysed by transketolase: C380_22650.
2) D-Erythrose 4-phosphate + D-Fructose 6-phosphate <=> Sedoheptulose 7-phosphate + D-Glyceraldehyde 3-phosphate. Sedoheptulose 7-phosphate + D-Glyceraldehyde 3-phosphate <=> D-Erythrose 4-phosphate + D-Fructose 6-phosphate (R08575, EC 2.2.1.2). Catalysed by transaldolase: C380_04015.
3) Sedoheptulose 7-phosphate + D-Glyceraldehyde 3-phosphate <=> D-Ribose 5-phosphate + D-Xylulose 5-phosphate (R01641, EC 2.2.1.1). Catalysed by transketolase: C380_22650.
4) D-Xylulose 5-phosphate <=> D-Ribulose 5-phosphate. D-Ribulose 5-phosphate <=> D-Xylulose 5-phosphate (R01529, EC 5.1.3.1). Catalysed by ribulose-phosphate 3-epimerase: C380_22135.
5) D-Ribulose 5-phosphate <=> D-Ribose 5-phosphate. D-Ribose 5-phosphate <=> D-Ribulose 5-phosphate (R01056, EC 5.3.1.6). Catalysed by ribose 5-phosphate isomerase A: C380_11380.

Entner-Doudoroff pathway, glucose-6P => glyceraldehyde-3P + pyruvate (module M00008, complete in this genome)
1) beta-D-Glucose 6-phosphate <=> D-Glucono-1,5-lactone 6-phosphate. beta-D-Glucose 6-phosphate + NADP+ <=> D-Glucono-1,5-lactone 6-phosphate + NADPH + H+ (R02736, EC 1.1.1.363, 1.1.1.49). Catalysed by glucose-6-phosphate 1-dehydrogenase: C380_04065.
2) D-Glucono-1,5-lactone 6-phosphate <=> 6-Phospho-D-gluconate. D-Glucono-1,5-lactone 6-phosphate + H2O <=> 6-Phospho-D-gluconate (R02035, EC 3.1.1.31). Catalysed by 6-phosphogluconolactonase: C380_12430.
3) 6-Phospho-D-gluconate <=> 2-Dehydro-3-deoxy-6-phospho-D-gluconate. 6-Phospho-D-gluconate <=> 2-Dehydro-3-deoxy-6-phospho-D-gluconate + H2O (R02036, EC 4.2.1.12). Catalysed by phosphogluconate dehydratase: C380_04090.
4) 2-Dehydro-3-deoxy-6-phospho-D-gluconate <=> D-Glyceraldehyde 3-phosphate + Pyruvate (R05605, EC 4.1.2.14). Catalysed by 2-dehydro-3-deoxyphosphogluconate aldolase / (4S)-4-hydroxy-2-oxoglutarate aldolase: C380_04095.

Assimilatory nitrate reduction, nitrate => ammonia (module M00531, complete in this genome)
1) Nitrate <=> Nitrite. Nitrite + Acceptor + H2O <=> Nitrate + Reduced acceptor (R00798, EC 1.7.99.-). Catalysed by nitrate reductase / nitrite oxidoreductase, alpha subunit: C380_02340; nitrate reductase / nitrite oxidoreductase, beta subunit: narH (C380_02345); assimilatory nitrate reductase catalytic subunit: C380_17500; nitrate reductase gamma subunit: C380_02355.
2) Nitrite <=> Ammonia. Ammonia + 3 NAD+ + 2 H2O <=> Nitrite + 3 NADH + 3 H+ (R00787, EC 1.7.1.4). Catalysed by nitrite reductase [NAD(P)H] small subunit: C380_17495; nitrite reductase [NAD(P)H] large subunit: C380_17485. Alternatively: Ammonia + 3 NADP+ + 2 H2O <=> Nitrite + 3 NADPH + 3 H+ (R00789, EC 1.7.1.4). Catalysed by nitrite reductase [NAD(P)H] small subunit: C380_17495; nitrite reductase [NAD(P)H] large subunit: C380_17485.

Salicylate degradation, salicylate => gentisate (module M00638, complete in this genome)
1) Salicylate <=> 2,5-Dihydroxybenzoate. Salicylate + NADH + Oxygen + H+ <=> 2,5-Dihydroxybenzoate + NAD+ + H2O (R07709, EC 1.14.13.172). Catalysed by naphthalene 1,2-dioxygenase ferredoxin component: C380_09990; naphthalene 1,2-dioxygenase ferredoxin reductase component: C380_10005; salicylate 5-hydroxylase large subunit: C380_10000; salicylate 5-hydroxylase small subunit: C380_09995. Alternatively: Salicylate + NADPH + Oxygen + H+ <=> 2,5-Dihydroxybenzoate + NADP+ + H2O (R07710, EC 1.14.13.172). Catalysed by naphthalene 1,2-dioxygenase ferredoxin component: C380_09990; naphthalene 1,2-dioxygenase ferredoxin reductase component: C380_10005; salicylate 5-hydroxylase large subunit: C380_10000; salicylate 5-hydroxylase small subunit: C380_09995.

Reductive pentose phosphate cycle (Calvin cycle) (module M00165, partly present)
1) CO2 + D-Ribulose 1,5-bisphosphate <=> 3-Phospho-D-glycerate. Reaction R00024. No gene is listed for this step.
2) 3-Phospho-D-glycerate <=> 3-Phospho-D-glyceroyl phosphate. ATP + 3-Phospho-D-glycerate <=> ADP + 3-Phospho-D-glyceroyl phosphate (R01512, EC 2.7.2.3). Catalysed by phosphoglycerate kinase: C380_22990.
3) 3-Phospho-D-glyceroyl phosphate <=> D-Glyceraldehyde 3-phosphate. D-Glyceraldehyde 3-phosphate + Orthophosphate + NAD+ <=> 3-Phospho-D-glyceroyl phosphate + NADH + H+ (R01061, EC 1.2.1.12, 1.2.1.59). Catalysed by glyceraldehyde 3-phosphate dehydrogenase (phosphorylating): C380_22655; glyceraldehyde-3-phosphate dehydrogenase (NAD(P)+) (phosphorylating): C380_06000. Alternatively: D-Glyceraldehyde 3-phosphate + Orthophosphate + NADP+ <=> 3-Phospho-D-glyceroyl phosphate + NADPH + H+ (R01063, EC 1.2.1.59). Catalysed by glyceraldehyde-3-phosphate dehydrogenase (NAD(P)+) (phosphorylating): C380_06000.
4) D-Glyceraldehyde 3-phosphate <=> Glycerone phosphate (R01015, EC 5.3.1.1). Catalysed by triosephosphate isomerase (TIM): tpiA (C380_07625).
5) D-Glyceraldehyde 3-phosphate + Glycerone phosphate <=> D-Fructose 1,6-bisphosphate. D-Fructose 1,6-bisphosphate <=> Glycerone phosphate + D-Glyceraldehyde 3-phosphate (R01068, EC 4.1.2.13). Catalysed by fructose-bisphosphate aldolase, class II: C380_22600.
6) D-Fructose 1,6-bisphosphate <=> D-Fructose 6-phosphate. D-Fructose 1,6-bisphosphate + H2O <=> D-Fructose 6-phosphate + Orthophosphate (R00762, EC 3.1.3.11). Catalysed by fructose-1,6-bisphosphatase I: C380_13880.
7) D-Fructose 6-phosphate + D-Glyceraldehyde 3-phosphate <=> D-Erythrose 4-phosphate + D-Xylulose 5-phosphate. Reaction R01067 (C380_22650), as in step 1 of module M00007.
8) D-Erythrose 4-phosphate + Glycerone phosphate <=> Sedoheptulose 1,7-bisphosphate. Sedoheptulose 1,7-bisphosphate <=> Glycerone phosphate + D-Erythrose 4-phosphate (R01829, EC 4.1.2.13). Catalysed by fructose-bisphosphate aldolase, class II: C380_22600.
9) From the product of step 7: D-Erythrose 4-phosphate + D-Fructose 6-phosphate <=> Sedoheptulose 7-phosphate + D-Glyceraldehyde 3-phosphate. Reaction R08575 (C380_04015), as in step 2 of module M00007.
10) From the product of step 8: Sedoheptulose 1,7-bisphosphate <=> Sedoheptulose 7-phosphate. Reaction R01845. No gene is listed for this step.
11) Sedoheptulose 7-phosphate + D-Glyceraldehyde 3-phosphate <=> D-Ribose 5-phosphate + D-Xylulose 5-phosphate. Reaction R01641 (C380_22650), as in step 3 of module M00007.
12) D-Ribose 5-phosphate <=> D-Ribulose 5-phosphate. Reaction R01056 (C380_11380), as in step 5 of module M00007.
13) From the product of step 11: D-Xylulose 5-phosphate <=> D-Ribulose 5-phosphate. Reaction R01529 (C380_22135), as in step 4 of module M00007.
14) D-Ribulose 5-phosphate <=> D-Ribulose 1,5-bisphosphate. Reaction R01523. No gene is listed for this step.

Pentose phosphate pathway (Pentose phosphate cycle) (module M00004, partly present)
1) beta-D-Glucose 6-phosphate <=> D-Glucono-1,5-lactone 6-phosphate. Reaction R02736 (C380_04065), as in step 1 of module M00008. Alternatively: beta-D-Glucose 6-phosphate + NAD+ <=> D-Glucono-1,5-lactone 6-phosphate + NADH + H+ (R10907, EC 1.1.1.363). Catalysed by glucose-6-phosphate 1-dehydrogenase: C380_04065.
2) D-Glucono-1,5-lactone 6-phosphate <=> 6-Phospho-D-gluconate. Reaction R02035 (C380_12430), as in step 2 of module M00008.
3) 6-Phospho-D-gluconate <=> D-Ribulose 5-phosphate. Reaction R01528 or R10221. No gene is listed for this step.
4) D-Ribulose 5-phosphate <=> D-Xylulose 5-phosphate. Reaction R01529 (C380_22135), as in step 4 of module M00007.
5) From the product of step 3: D-Ribulose 5-phosphate <=> D-Ribose 5-phosphate. Reaction R01056 (C380_11380), as in step 5 of module M00007.
6) D-Ribose 5-phosphate + D-Xylulose 5-phosphate <=> Sedoheptulose 7-phosphate + D-Glyceraldehyde 3-phosphate. Reaction R01641 (C380_22650), as in step 3 of module M00007.
7) Sedoheptulose 7-phosphate + D-Glyceraldehyde 3-phosphate <=> D-Erythrose 4-phosphate + D-Fructose 6-phosphate. Reaction R08575 (C380_04015), as in step 2 of module M00007.
8) D-Erythrose 4-phosphate + D-Xylulose 5-phosphate <=> D-Fructose 6-phosphate + D-Glyceraldehyde 3-phosphate. Reaction R01067 (C380_22650), as in step 1 of module M00007.
9) D-Fructose 6-phosphate <=> alpha-D-Glucose 6-phosphate. alpha-D-Glucose 6-phosphate <=> D-Fructose 6-phosphate (R13199, EC 5.3.1.9). Catalysed by glucose-6-phosphate isomerase: C380_04070.
10) alpha-D-Glucose 6-phosphate <=> beta-D-Glucose 6-phosphate (R02739, EC 5.3.1.9). Catalysed by glucose-6-phosphate isomerase: C380_04070.

Biphenyl degradation, biphenyl => 2-oxopent-4-enoate + benzoate (module M00543, partly present)
1) Biphenyl <=> cis-2,3-Dihydro-2,3-dihydroxybiphenyl. Biphenyl + Oxygen + NADH + H+ <=> cis-2,3-Dihydro-2,3-dihydroxybiphenyl + NAD+ (R05263, EC 1.14.12.18). Catalysed by biphenyl 2,3-dioxygenase subunit alpha: bphA1 (C380_15925); biphenyl 2,3-dioxygenase subunit beta: bphA2 (C380_15930); biphenyl 2,3-dioxygenase ferredoxin component: bphA3 (C380_15935). Alternatively: Biphenyl + Oxygen + NADPH + H+ <=> cis-2,3-Dihydro-2,3-dihydroxybiphenyl + NADP+ (R05264, EC 1.14.12.18). Catalysed by biphenyl 2,3-dioxygenase subunit alpha: bphA1; biphenyl 2,3-dioxygenase subunit beta: bphA2; biphenyl 2,3-dioxygenase ferredoxin component: bphA3.
2) cis-2,3-Dihydro-2,3-dihydroxybiphenyl <=> Biphenyl-2,3-diol. cis-2,3-Dihydro-2,3-dihydroxybiphenyl + NAD+ <=> Biphenyl-2,3-diol + NADH + H+ (R05239, EC 1.3.1.56). Catalysed by cis-2,3-dihydrobiphenyl-2,3-diol dehydrogenase: bphB (C380_15940).
3) Biphenyl-2,3-diol <=> 2-Hydroxy-6-oxo-6-phenylhexa-2,4-dienoate. Biphenyl-2,3-diol + Oxygen <=> 2-Hydroxy-6-oxo-6-phenylhexa-2,4-dienoate (R03462, EC 1.13.11.39). Catalysed by biphenyl-2,3-diol 1,2-dioxygenase: bphC (C380_15945).
4) 2-Hydroxy-6-oxo-6-phenylhexa-2,4-dienoate <=> 2-Hydroxy-2,4-pentadienoate + Benzoate. 2-Hydroxy-6-oxo-6-phenylhexa-2,4-dienoate + H2O <=> Benzoate + 2-Hydroxy-2,4-pentadienoate (R02606, EC 3.7.1.8). Catalysed by 2,6-dioxo-6-phenylhexa-3-enoate hydrolase: bphD (C380_15950).
5) New starting compound: 4-Chlorobiphenyl <=> cis-2,3-Dihydro-2,3-dihydroxy-4'-chlorobiphenyl. 4-Chlorobiphenyl + Oxygen + NADH + H+ <=> cis-2,3-Dihydro-2,3-dihydroxy-4'-chlorobiphenyl + NAD+ (R05261, EC 1.14.12.18). Catalysed by biphenyl 2,3-dioxygenase subunit alpha: bphA1; biphenyl 2,3-dioxygenase subunit beta: bphA2; biphenyl 2,3-dioxygenase ferredoxin component: bphA3. Alternatively: 4-Chlorobiphenyl + Oxygen + NADPH + H+ <=> cis-2,3-Dihydro-2,3-dihydroxy-4'-chlorobiphenyl + NADP+ (R05262, EC 1.14.12.18). Catalysed by biphenyl 2,3-dioxygenase subunit alpha: bphA1; biphenyl 2,3-dioxygenase subunit beta: bphA2; biphenyl 2,3-dioxygenase ferredoxin component: bphA3.
6) cis-2,3-Dihydro-2,3-dihydroxy-4'-chlorobiphenyl <=> 2,3-Dihydroxy-4'-chlorobiphenyl. cis-2,3-Dihydro-2,3-dihydroxy-4'-chlorobiphenyl + NAD+ <=> 2,3-Dihydroxy-4'-chlorobiphenyl + NADH + H+ (R05241, EC 1.3.1.56). Catalysed by cis-2,3-dihydrobiphenyl-2,3-diol dehydrogenase: bphB.
7) 2,3-Dihydroxy-4'-chlorobiphenyl <=> 2-Hydroxy-6-oxo-6-(4'-chlorophenyl)-hexa-2,4-dienoate. 2,3-Dihydroxy-4'-chlorobiphenyl + Oxygen <=> 2-Hydroxy-6-oxo-6-(4'-chlorophenyl)-hexa-2,4-dienoate (R05245, EC 1.13.11.39). Catalysed by biphenyl-2,3-diol 1,2-dioxygenase: bphC.
8) 2-Hydroxy-6-oxo-6-(4'-chlorophenyl)-hexa-2,4-dienoate <=> 2-Hydroxy-2,4-pentadienoate + 4-Chlorobenzoate. 2-Hydroxy-6-oxo-6-(4'-chlorophenyl)-hexa-2,4-dienoate + H2O <=> 4-Chlorobenzoate + 2-Hydroxy-2,4-pentadienoate (R05359, EC 3.7.1.8). Catalysed by 2,6-dioxo-6-phenylhexa-3-enoate hydrolase: bphD.

Reductive citrate cycle (Arnon-Buchanan cycle) (module M00173, partly present)
1) Acetyl-CoA <=> Pyruvate. Reaction R01196 or R10866. No gene is listed for this step.
2) Pyruvate <=> Phosphoenolpyruvate. ATP + Pyruvate + H2O <=> AMP + Phosphoenolpyruvate + Orthophosphate (R00199, EC 2.7.9.2). Catalysed by pyruvate, water dikinase: C380_08200, C380_17060, C380_17065.
3) Phosphoenolpyruvate <=> Oxaloacetate. Orthophosphate + Oxaloacetate <=> H2O + Phosphoenolpyruvate + CO2 (R00345, EC 4.1.1.31). Catalysed by phosphoenolpyruvate carboxylase: C380_18335.
4) Oxaloacetate <=> (S)-Malate. Reaction R00342 (C380_16910), as in step 8 of module M00982.
5) (S)-Malate <=> Fumarate. Reaction R01082 (C380_15700, C380_15695), as in step 7 of module M00982.
6) Fumarate <=> Succinate. Reaction R02164 (C380_16930, C380_16935, C380_16920, C380_16925), as in step 6 of module M00982.
7) Succinate <=> Succinyl-CoA. ATP + Succinate + CoA <=> ADP + Orthophosphate + Succinyl-CoA (R00405, EC 6.2.1.5). Catalysed by succinyl-CoA synthetase alpha subunit: C380_23300; succinyl-CoA synthetase beta subunit: sucC (C380_23305).
8) Succinyl-CoA <=> 2-Oxoglutarate. Reaction R01197. No gene is listed for this step.
9) 2-Oxoglutarate <=> Isocitrate. Isocitrate + NADP+ <=> 2-Oxoglutarate + CO2 + NADPH + H+ (R00267, EC 1.1.1.42). Catalysed by isocitrate dehydrogenase: C380_00575, C380_12610.
10) Isocitrate <=> cis-Aconitate. Isocitrate <=> cis-Aconitate + H2O (R01900, EC 4.2.1.3). Catalysed by aconitate hydratase: C380_18780; aconitate hydratase 2 / 2-methylisocitrate dehydratase: C380_16895.
11) cis-Aconitate <=> Citrate. Citrate <=> cis-Aconitate + H2O (R01325, EC 4.2.1.3). Catalysed by aconitate hydratase: C380_18780; aconitate hydratase 2 / 2-methylisocitrate dehydratase: C380_16895.
12) Citrate <=> (3S)-Citryl-CoA. Reaction R01322. No gene is listed for this step.
13) (3S)-Citryl-CoA <=> Oxaloacetate + Acetyl-CoA. Reaction R00354. No gene is listed for this step.

Formaldehyde assimilation, serine pathway (module M00346, partly present)
1) Glycine <=> L-Serine. 5,10-Methylenetetrahydrofolate + Glycine + H2O <=> Tetrahydrofolate + L-Serine (R00945, EC 2.1.2.1). Catalysed by glycine hydroxymethyltransferase: glyA (C380_09045).
2) L-Serine <=> Hydroxypyruvate. Reaction R00588. No gene is listed for this step.
3) Hydroxypyruvate <=> D-Glycerate. D-Glycerate + NAD+ <=> Hydroxypyruvate + NADH + H+ (R01388, EC 1.1.1.81). Catalysed by glyoxylate/hydroxypyruvate/2-ketogluconate reductase: C380_13715; glyoxylate/hydroxypyruvate reductase: C380_20520.
4) D-Glycerate <=> 2-Phospho-D-glycerate. D-Glycerate + ATP <=> 2-Phospho-D-glycerate + ADP (R08572, EC 2.7.1.165). Catalysed by glycerate 2-kinase: C380_05410, C380_10595.
5) 2-Phospho-D-glycerate <=> Phosphoenolpyruvate. 2-Phospho-D-glycerate <=> Phosphoenolpyruvate + H2O (R00658, EC 4.2.1.11). Catalysed by enolase 1/2/3: eno (C380_07935).
6) Phosphoenolpyruvate <=> Oxaloacetate. Reaction R00345 (C380_18335), as in step 3 of module M00173.
7) Oxaloacetate <=> (S)-Malate. Reaction R00342 (C380_16910), as in step 8 of module M00982.
8) (S)-Malate <=> L-Malyl-CoA. Reaction R01256. No gene is listed for this step.
9) L-Malyl-CoA <=> Glyoxylate. Reaction R00473. No gene is listed for this step.
10) Glyoxylate <=> Glycine. Reaction R00588. No gene is listed for this step.

Trans-cinnamate degradation, trans-cinnamate => acetyl-CoA (module M00545, partly present)
1) trans-Cinnamate <=> cis-3-(3-Carboxyethenyl)-3,5-cyclohexadiene-1,2-diol. trans-Cinnamate + Oxygen + NADH + H+ <=> cis-3-(3-Carboxyethenyl)-3,5-cyclohexadiene-1,2-diol + NAD+ (R06783, EC 1.14.12.19). Catalysed by 3-phenylpropionate/trans-cinnamate dioxygenase ferredoxin reductase component: bphA4 (C380_15960).
2) cis-3-(3-Carboxyethenyl)-3,5-cyclohexadiene-1,2-diol <=> trans-2,3-Dihydroxycinnamate. Reaction R06785. No gene is listed for this step.
3) From the substrate of step 1: trans-Cinnamate => trans-3-Hydroxycinnamate. Reaction R06781. No gene is listed for this step.
4) trans-3-Hydroxycinnamate <=> trans-2,3-Dihydroxycinnamate. trans-3-Hydroxycinnamate + Oxygen + NADH + H+ <=> trans-2,3-Dihydroxycinnamate + H2O + NAD+ (R06787, EC 1.14.13.127). Catalysed by 3-(3-hydroxy-phenyl)propionate hydroxylase: C380_21505.
5) trans-2,3-Dihydroxycinnamate <=> 2-Hydroxy-6-ketononatrienedioate. Reaction R06788. No gene is listed for this step.
6) 2-Hydroxy-6-ketononatrienedioate <=> 2-Hydroxy-2,4-pentadienoate. Reaction R06789. No gene is listed for this step.
7) 2-Hydroxy-2,4-pentadienoate <=> 4-Hydroxy-2-oxopentanoate. 2-Hydroxy-2,4-pentadienoate + H2O <=> 4-Hydroxy-2-oxopentanoate (R02601, EC 4.2.1.80). Catalysed by 2-keto-4-pentenoate hydratase: C380_10660, bphE (C380_15905), C380_21735.
8) 4-Hydroxy-2-oxopentanoate <=> Acetaldehyde. Acetaldehyde + Pyruvate <=> 4-Hydroxy-2-oxopentanoate (R00750, EC 4.1.3.39). Catalysed by 4-hydroxy 2-oxovalerate aldolase: bphF (C380_15915).
9) Acetaldehyde <=> Acetyl-CoA. Acetaldehyde + CoA + NAD+ <=> Acetyl-CoA + NADH + H+ (R00228, EC 1.2.1.10). Catalysed by acetaldehyde dehydrogenase: bphG (C380_15910).

Nicotinate degradation, nicotinate => fumarate (module M00622, partly present)
1) Nicotinate <=> 6-Hydroxynicotinate. Nicotinate + H2O + 2 Ferricytochrome <=> 6-Hydroxynicotinate + 2 Ferrocytochrome + 2 H+ (R09473, EC 1.17.2.1). Catalysed by nicotinate dehydrogenase subunit A: C380_01190; nicotinate dehydrogenase subunit B: C380_01195.
2) 6-Hydroxynicotinate <=> 2,5-Dihydroxypyridine. Reaction R08764. No gene is listed for this step.
3) 2,5-Dihydroxypyridine <=> N-Formylmaleamic acid. 2,5-Dihydroxypyridine + Oxygen <=> N-Formylmaleamic acid (R09125, EC 1.13.11.9). Catalysed by 2,5-dihydroxypyridine 5,6-dioxygenase: C380_17105.
4) N-Formylmaleamic acid <=> Maleamate. N-Formylmaleamic acid + H2O <=> Maleamate + Formate (R09126, EC 3.5.1.106). Catalysed by N-formylmaleamate deformylase: C380_17100.
5) Maleamate <=> Maleic acid. Maleic acid + Ammonia <=> Maleamate + H2O (R03540, EC 3.5.1.107). Catalysed by maleamate amidohydrolase: C380_17110.
6) Maleic acid <=> Fumarate (R01087, EC 5.2.1.1). Catalysed by maleate isomerase: C380_17095.

Dimethylsulfoniopropionate (DMSP) degradation, demethylation pathway, DMSP => methanethiol (module M00990, partly present)
1) S,S-Dimethyl-beta-propiothetin <=> 3-(Methylthio)propanoate. Reaction R10333. No gene is listed for this step.
2) 3-(Methylthio)propanoate <=> 3-(Methylthio)propanoyl-CoA. ATP + 3-(Methylthio)propanoate + CoA <=> AMP + Diphosphate + 3-(Methylthio)propanoyl-CoA (R10820, EC 6.2.1.44). Catalysed by 3-(methylthio)propionyl---CoA ligase: C380_08280, C380_13405, C380_23720.
3) 3-(Methylthio)propanoyl-CoA <=> 3-(Methylthio)acryloyl-CoA. 3-(Methylthio)propanoyl-CoA + Acceptor <=> 3-(Methylthio)acryloyl-CoA + Reduced acceptor (R11130, EC 1.3.99.41). Catalysed by 3-(methylsulfanyl)propanoyl-CoA dehydrogenase: C380_03265, C380_14440, C380_17275.
4) 3-(Methylthio)acryloyl-CoA <=> Methanethiol + Acetaldehyde. 3-(Methylthio)acryloyl-CoA + 2 H2O <=> Acetaldehyde + Methanethiol + CoA + CO2 (R10936, EC 4.2.1.155). Catalysed by (methylthio)acryloyl-CoA hydratase: C380_01285.

Further reactions
  Acetyl-CoA <=> Malonyl-CoA. ATP + Acetyl-CoA + HCO3- <=> ADP + Orthophosphate + Malonyl-CoA (R00742, EC 6.4.1.2). Catalysed by acetyl-CoA carboxylase, biotin carboxylase subunit: C380_19865; acetyl-CoA carboxylase carboxyl transferase subunit alpha: C380_16460; acetyl-CoA carboxylase carboxyl transferase subunit beta: C380_07415; acetyl-CoA carboxylase biotin carboxyl carrier protein: C380_19870.
  3-Hydroxypropionyl-CoA <=> Propenoyl-CoA. 3-Hydroxypropionyl-CoA <=> Propenoyl-CoA + H2O (R03045, EC 4.2.1.17). Catalysed by enoyl-CoA hydratase: C380_19765; 3-hydroxyacyl-CoA dehydrogenase / enoyl-CoA hydratase / 3-hydroxybutyryl-CoA epimerase: C380_03360.
  Propenoyl-CoA <=> Propanoyl-CoA. Propanoyl-CoA + NADP+ <=> Propenoyl-CoA + NADPH + H+ (R00919, EC 1.3.1.-). Catalysed by acrylyl-CoA reductase (NADPH): C380_08310.
  Propanoyl-CoA <=> (S)-Methylmalonyl-CoA. ATP + Propanoyl-CoA + HCO3- <=> ADP + Orthophosphate + (S)-Methylmalonyl-CoA (R01859, EC 6.4.1.3). Catalysed by propionyl-CoA carboxylase alpha subunit: C380_12080; propionyl-CoA carboxylase beta subunit: C380_12085.
  (R)-Methylmalonyl-CoA <=> Succinyl-CoA (R00833, EC 5.4.99.2). Catalysed by methylmalonyl-CoA mutase: C380_12095.
  Crotonoyl-CoA <=> (S)-3-Hydroxybutanoyl-CoA. (S)-3-Hydroxybutanoyl-CoA <=> Crotonoyl-CoA + H2O (R03026, EC 4.2.1.17). Catalysed by enoyl-CoA hydratase: C380_19765; 3-hydroxyacyl-CoA dehydrogenase / enoyl-CoA hydratase / 3-hydroxybutyryl-CoA epimerase: C380_03360.
  (S)-3-Hydroxybutanoyl-CoA <=> Acetoacetyl-CoA. (S)-3-Hydroxybutanoyl-CoA + NAD+ <=> Acetoacetyl-CoA + NADH + H+ (R01975, EC 1.1.1.35). Catalysed by 3-hydroxyacyl-CoA dehydrogenase / enoyl-CoA hydratase / 3-hydroxybutyryl-CoA epimerase: C380_03360; 3-hydroxyacyl-CoA dehydrogenase: C380_03275, C380_03935, C380_13375.
  Acetoacetyl-CoA <=> Acetyl-CoA. 2 Acetyl-CoA <=> CoA + Acetoacetyl-CoA (R00238, EC 2.3.1.16, 2.3.1.9). Catalysed by acetyl-CoA C-acetyltransferase: C380_03365, C380_03940, C380_12285, C380_13370, C380_20075, C380_20660, C380_21420; acetyl-CoA acyltransferase: C380_03285, C380_14480.
  2-Hydroxymuconate <=> gamma-Oxalocrotonate (R03966, EC 5.3.2.6). Catalysed by 4-oxalocrotonate tautomerase: C380_06450, C380_22355.
  2-Hydroxy-5-methyl-cis,cis-muconate <=> 2-Oxo-5-methyl-cis-muconate (R05389, EC 5.3.2.6). Catalysed by 4-oxalocrotonate tautomerase: C380_06450, C380_22355.
  Acetoacetyl-CoA <=> (R)-3-Hydroxybutanoyl-CoA. (R)-3-Hydroxybutanoyl-CoA + NADP+ <=> Acetoacetyl-CoA + NADPH + H+ (R01977, EC 1.1.1.36). Catalysed by acetoacetyl-CoA reductase: fabG (C380_12265).
  Oxaloacetate + Acetyl-CoA <=> Citrate. Citrate + CoA <=> Acetyl-CoA + H2O + Oxaloacetate (R00351, EC 2.3.3.1, 2.3.3.5). Catalysed by citrate synthase: gltA (C380_16945); 2-methylcitrate synthase: C380_12370.
  Isocitrate <=> Oxalosuccinate. Isocitrate + NADP+ <=> Oxalosuccinate + NADPH + H+ (R01899, EC 1.1.1.42). Catalysed by isocitrate dehydrogenase: C380_00575, C380_12610.
  Oxalosuccinate <=> 2-Oxoglutarate. Oxalosuccinate <=> 2-Oxoglutarate + CO2 (R00268, EC 1.1.1.42). Catalysed by isocitrate dehydrogenase: C380_00575, C380_12610.
  2-Oxoglutarate <=> L-Glutamate. L-Glutamate + NADP+ + H2O <=> 2-Oxoglutarate + Ammonia + NADPH + H+ (R00248, EC 1.4.1.13, 1.4.1.3, 1.4.1.4). Catalysed by glutamate dehydrogenase (NAD(P)+): C380_01030; glutamate dehydrogenase (NADP+): C380_07810; glutamate synthase (NADPH) large chain: C380_04330; glutamate synthase (NADPH) small chain: gltD (C380_04335).
  5-Oxopentanoate <=> Glutarate. 5-Oxopentanoate + NAD+ + H2O <=> Glutarate + NADH + H+ (R02401, EC 1.2.1.20). Catalysed by succinate-semialdehyde dehydrogenase / glutarate-semialdehyde dehydrogenase: C380_08110, C380_10975.
  Glutarate <=> Glutaryl-CoA. Glutarate + Succinyl-CoA <=> Glutaryl-CoA + Succinate (R13035, EC 2.8.3.-). Catalysed by glutaryl-CoA transferase: C380_18430.
  Glutaryl-CoA <=> Crotonoyl-CoA. Glutaryl-CoA + Electron-transferring flavoprotein <=> Crotonoyl-CoA + Reduced electron-transferring flavoprotein + CO2 (R02488, EC 1.3.8.6). Catalysed by glutaryl-CoA dehydrogenase: C380_18425.
  Delta1-Piperideine-2-carboxylate <=> L-Pipecolate. L-Pipecolate + NADP+ <=> Delta1-Piperideine-2-carboxylate + NADPH + H+ (R02203, EC 1.5.1.1). Catalysed by 1-piperideine-2-carboxylate/1-pyrroline-2-carboxylate reductase [NAD(P)H]: C380_05510.
  L-2-Aminoadipate 6-semialdehyde <=> L-2-Aminoadipate (R13037). Catalysed by L-aminoadipate-semialdehyde dehydrogenase: C380_07075.
  p-Tolualdehyde <=> Toluate. p-Tolualdehyde + NADP+ + H2O <=> Toluate + NADPH + H+ (R05289, EC 1.2.1.28). Catalysed by benzaldehyde dehydrogenase (NAD): C380_17395, C380_23545.
  2-Methylbenzaldehyde <=> o-Toluate. 2-Methylbenzaldehyde + NADP+ + H2O <=> o-Toluate + NADPH + H+ (R05663, EC 1.2.1.28). Catalysed by benzaldehyde dehydrogenase (NAD): C380_17395, C380_23545.
  3-Methylbenzaldehyde <=> m-Methylbenzoate. 3-Methylbenzaldehyde + NADP+ + H2O <=> m-Methylbenzoate + NADPH + H+ (R05664, EC 1.2.1.28). Catalysed by benzaldehyde dehydrogenase (NAD): C380_17395, C380_23545.
  2-(1,2-Epoxy-1,2-dihydrophenyl)acetyl-CoA <=> 2-Oxepin-2(3H)-ylideneacetyl-CoA (R09837, EC 5.3.3.18). Catalysed by 2-(1,2-epoxy-1,2-dihydrophenyl)acetyl-CoA isomerase: C380_00320, C380_14495.
  3-Oxo-5,6-dehydrosuberyl-CoA <=> 5-Carboxy-2-pentenoyl-CoA. 3-Oxo-5,6-dehydrosuberyl-CoA + CoA <=> 5-Carboxy-2-pentenoyl-CoA + Acetyl-CoA (R09839, EC 2.3.1.223). Catalysed by 2-(1,2-epoxy-1,2-dihydrophenyl)acetyl-CoA isomerase: C380_00320, C380_14495.
  5-Carboxy-2-pentenoyl-CoA <=> (3S)-3-Hydroxyadipyl-CoA. 5-Carboxy-2-pentenoyl-CoA + H2O <=> (3S)-3-Hydroxyadipyl-CoA (R06942, EC 4.2.1.17). Catalysed by enoyl-CoA hydratase: C380_19765; 3-hydroxyacyl-CoA dehydrogenase / enoyl-CoA hydratase / 3-hydroxybutyryl-CoA epimerase: C380_03360.
